Tetracycline biosynthesis in Marivirga tractuosa (strain ATCC 23168 / DSM 4126 / NBRC 15989 / NCIMB 1408 / VKM B-1430 / H-43)
Subsystem of Path2Models BMID000000140494, a genome-scale metabolic model of Marivirga tractuosa (strain ATCC 23168 / DSM 4126 / NBRC 15989 / NCIMB 1408 / VKM B-1430 / H-43). It holds 1 reaction and 4 genes.
The model assigns no subsystems; reactions are grouped by the KEGG pathway of their KEGG reaction, so a group may be only a fragment of its pathway. Arrows are two-way because the pipeline did not curate directions.

1. Acetyl-CoA:carbon-dioxide ligase (ADP-forming), EC 6.4.1.2
   H(+) + malonyl-CoA(5-) + ADP + phosphate <-> acetyl-CoA(4-) + ATP + bicarbonate  (intracellular)
   Genes: Ftrac_0182 or Ftrac_1693 or Ftrac_3201 or Ftrac_3202

Genes: Ftrac_0182, Ftrac_1693, Ftrac_3201, Ftrac_3202